Cysteine Metabolism in an organism or community that the file does not name
Subsystem of SRR9275181.asm1 (Gibbons-Lab/2021_microbiome_course_data), a genome-scale metabolic model of an organism or community that the file does not name. It holds 17 reactions and 28 genes.
The model file names no subsystems; reactions are grouped by the subsystem or pathway that their identifiers have in BiGG, VMH, KEGG or MetaCyc, so a group may be only a fragment of its pathway.

1. 3-sulfino-alanine transaminase (irreversible), EC 2.6.1.1
   3-Sulfino-L-alanine + 2-Oxoglutarate + H+ <=> 3-Sulfinopyruvate + L-Glutamate  (cytosol)
   Genes: k141_128_168 or k141_747_35

2. Alanyl aminopeptidase (cys-gly), EC 3.4.11.1, 3.4.11.2, 3.4.11.23, 3.4.13.-, 3.4.13.18
   Cys Gly + H2O => L-Cysteine + Glycine  (cytosol)
   Genes: k141_1401_148 or k141_1444_193 or k141_377_283 or (k141_1243_226 and k141_1403_40)

3. Cysteine Desulfhydrase, EC 4.4.1.1, 4.4.1.28, 4.4.1.8
   L-Cysteine + H2O => Hydrogen sulfide + Ammonium + Pyruvate  (cytosol)
   Genes: k141_1243_194 or k141_1401_168 or k141_1444_101 or k141_377_153 or k141_377_221

4. Cysteine synthase, EC 2.5.1.47, 2.5.1.65
   O-Acetyl-L-serine + Hydrogen sulfide => Acetate + L-Cysteine + H+  (cytosol)
   Genes: k141_1163_81 or k141_376_122 or k141_377_221 or k141_953_2

5. Cysteine desulfurase
   L-Cysteine <=> L-Alanine + Sulfur  (cytosol)
   Genes: k141_84_60

6. Cysteine transaminase, EC 2.6.1.1, 2.6.1.3
   2-Oxoglutarate + L-Cysteine => L-Glutamate + Mercaptopyruvate  (cytosol)
   Genes: k141_128_168 or k141_1401_301 or k141_747_35

7. Cysteine synthase, EC 2.5.1.47, 2.5.1.65
   O-Acetyl-L-serine + Hydrogen sulfide => Acetate + L-Cysteine + H+  (cytosol)
   Genes: k141_376_122

8. ASPA2
   3-Sulfino-L-alanine + 2-Oxoglutarate + H+ => 3-Sulfinopyruvate + L-Glutamate  (cytosol)
   Genes: k141_128_168

9. Sulfate adenyltransferase, EC 2.7.7.4
   ATP + GTP + H2O + Sulfate => Adenosine 5'-phosphosulfate + GDP + Phosphate + Diphosphate  (cytosol)
   Genes: k141_377_72 and k141_377_73

10. Adenylyl-sulfate kinase, EC 2.7.1.25
   Adenosine 5'-phosphosulfate + ATP => ADP + H+ + 3'-Phosphoadenylyl sulfate  (cytosol)
   Genes: k141_377_72 or k141_377_74 or (k141_377_72 and k141_377_73)

11. Phosphoadenylyl-sulfate reductase (thioredoxin), EC 1.8.4.8
   3'-Phosphoadenylyl sulfate + Reduced thioredoxin => 2 H+ + Adenosine 3',5'-bisphosphate + Sulfite + Oxidized thioredoxin  (cytosol)
   Genes: k141_1444_243 or k141_377_143 or k141_84_177

12. 3',5'-bisphosphate nucleotidase, EC 3.1.3.7, 3.1.3.97
   H2O + Adenosine 3',5'-bisphosphate => AMP + Phosphate  (cytosol)
   Genes: k141_377_76

13. Sulfite reductase (NADPH2), EC 1.8.1.2
   5 H+ + 3 NADPH + Sulfite => 3 H2O + Hydrogen sulfide + 3 NADP+  (cytosol)
   Genes: k141_1163_37 or k141_1433_176

14. Serine O-acetyltransferase, EC 2.3.1.30
   Acetyl-CoA + L-Serine <=> O-Acetyl-L-serine + CoA  (cytosol)
   Genes: k141_376_123 or k141_377_19

15. Cysteine synthase  Thiosulfate, EC 2.5.1.47, 2.5.1.49, 4.2.99.8
   O-Acetyl-L-serine + Reduced thioredoxin + Thiosulfate => Acetate + L-Cysteine + H+ + Sulfite + Oxidized thioredoxin  (cytosol)
   Genes: k141_376_122 or k141_377_221

16. O-acetyl-L-serine sulfhydrylase, EC 2.5.1.47
   O-Acetyl-L-serine + Thiosulfate => Acetate + S-Sulfo-L-cysteine  (cytosol)
   Genes: k141_376_122

17. S-sulfo-L-cysteine sulfite lyase
   2 Reduced glutathione + S-Sulfo-L-cysteine => L-Cysteine + Oxidized glutathione + H+ + Sulfite  (cytosol)

Genes: k141_128_168, k141_747_35, k141_377_72, k141_377_74, k141_377_73, k141_376_122, k141_377_221, k141_1401_148, k141_1444_193, k141_377_283, k141_1243_226, k141_1403_40, k141_377_76, k141_1243_194, k141_1401_168, k141_1444_101, k141_377_153, k141_84_60, k141_1163_81, k141_953_2, k141_1401_301, k141_1444_243, k141_377_143, k141_84_177, k141_376_123, k141_377_19, k141_1163_37, k141_1433_176